One subsystem of Shewanella_baltica_A7_bc53__testmultiplegenomes_RAST_fbamodel_SEED_model (TheMEMOLab/SalmonMicrobialGenomeAtlas_SMGA), a genome-scale metabolic model of Shewanella baltica: 8 reactions and 7 genes.
The model file names no subsystems; reactions are grouped by the subsystem or pathway that their identifiers have in BiGG, VMH, KEGG or MetaCyc, so a group may be only a fragment of its pathway.

1. 1-Deoxy-D-xylulose-5-phosphate isomeroreductase, EC 1.1.1.267
   NADP + 2-C-methyl-D-erythritol4-phosphate ⇌ NADPH + H+ + 1-deoxy-D-xylulose5-phosphate  (cytosol_0)
   Genes: Shewanella_baltica_A7_bc53__testmultiplegenomes.RAST.CDS.3264

2. 1-hydroxy-2-methyl-2-(E)-butenyl 4-diphosphate reductase (dmpp), EC 1.17.1.2
   NADH + H+ + 1-Hydroxy-2-methyl-2-butenyl 4-diphosphate → H2O + NAD + DMAPP  (cytosol_0)
   Genes: Shewanella_baltica_A7_bc53__testmultiplegenomes.RAST.CDS.3652

3. CTP: 2-C-Methyl-D-erythritol 4-phosphate cytidylyltransferase, EC 2.7.7.60
   CTP + 2-C-methyl-D-erythritol4-phosphate → PPi + 4--cytidine5-diphospho-2-C-methyl-D-erythritol  (cytosol_0)
   Genes: Shewanella_baltica_A7_bc53__testmultiplegenomes.RAST.CDS.1320

4. ATP 4 Cytidine 5 diphospho 2 C methyl D erythritol 2 phosphotransferase, EC 2.7.1.148
   ATP + 4--cytidine5-diphospho-2-C-methyl-D-erythritol → ADP + H+ + 2-phospho-4--cytidine5-diphospho-2-C-methyl-D-erythritol  (cytosol_0)
   Genes: Shewanella_baltica_A7_bc53__testmultiplegenomes.RAST.CDS.812

5. 2 Phospho 4 cytidine 5 diphospho 2 C methyl D erythritol CMP lyase cyclizing, EC 4.6.1.12
   2-phospho-4--cytidine5-diphospho-2-C-methyl-D-erythritol ⇌ CMP + 2-C-methyl-D-erythritol2-4-cyclodiphosphate  (cytosol_0)
   Genes: Shewanella_baltica_A7_bc53__testmultiplegenomes.RAST.CDS.1321

6. isopentenyl-diphosphate:NAD(P)+ oxidoreductase, EC 1.17.1.2
   NADPH + H+ + 1-Hydroxy-2-methyl-2-butenyl 4-diphosphate → H2O + NADP + Isopentenyldiphosphate  (cytosol_0)
   Genes: Shewanella_baltica_A7_bc53__testmultiplegenomes.RAST.CDS.3652

7. Geranyl-diphosphate:isopentenyl-diphosphate geranyltrans-transferase, EC 2.5.1.10
   Isopentenyldiphosphate + Geranyldiphosphate → PPi + H+ + Farnesyldiphosphate  (cytosol_0)
   Genes: Shewanella_baltica_A7_bc53__testmultiplegenomes.RAST.CDS.1472

8. 2E 6E farnesyl diphosphate isopentenyl diphosphate farnesyltranstransferase adding 5 isopentenyl units, EC 2.5.1.90
   5 Isopentenyldiphosphate + Farnesyldiphosphate → 5 PPi + 5 H+ + Farnesylfarnesylgeraniol  (cytosol_0)
   Genes: Shewanella_baltica_A7_bc53__testmultiplegenomes.RAST.CDS.3752

Genes: Shewanella_baltica_A7_bc53__testmultiplegenomes.RAST.CDS.3264, Shewanella_baltica_A7_bc53__testmultiplegenomes.RAST.CDS.1321, Shewanella_baltica_A7_bc53__testmultiplegenomes.RAST.CDS.812, Shewanella_baltica_A7_bc53__testmultiplegenomes.RAST.CDS.3652, Shewanella_baltica_A7_bc53__testmultiplegenomes.RAST.CDS.1320, Shewanella_baltica_A7_bc53__testmultiplegenomes.RAST.CDS.1472, Shewanella_baltica_A7_bc53__testmultiplegenomes.RAST.CDS.3752

Subsystem: Terpenoid backbone biosynthesis